One subsystem of AGORA2 Aeromonas hydrophila 259, a genome-scale metabolic model of Aeromonas hydrophila 259, version 2.01: 6 reactions and 13 genes.

reaction | equation | compartment | EC | gene rule | PMID
GTP:alpha-D-glucose-1-phosphate guanylyltransferase | D-Glucose 1-phosphate + GTP + proton -> GDP-glucose + Diphosphate | cytosol | - | F882_RS0118160 or WP_017785749.1 or WP_041203154.1 | -
ADP:glucose-1-phosphate adenylyltransferase | ADP + D-Glucose 1-phosphate + proton <-> ADP alpha-D-glucoside(2-) + hydrogenphosphate | cytosol | - | WP_041203856.1 or WP_017785881.1 or WP_017765338.1 | -
Glucose-1-Phosphate Thymidylyltransferase | dTTP + D-Glucose 1-phosphate + proton -> dTDP-glucose(2-) + Diphosphate | cytosol | 2.7.7.24 | F882_RS0101135 or WP_005302867.1 | -
DTDPglucose 4, 6-Dehydratase | dTDP-glucose(2-) -> dTDP-4-dehydro-6-deoxy-alpha-D-glucose(2-) + Water | cytosol | 4.2.1.46 | F882_RS0101125 or WP_017783931.1 | -
UDP-4-amino-4-deoxy-L-arabinose--oxoglutarate aminotransferase | L-glutamate + UDP-4-ketopentose <-> 2-Oxoglutarate + UDP-4-amino-4-deoxy-L-arabinose | cytosol | - | WP_017784204.1 | -
ATP:D-ribose-5-phosphate 1-phosphotransferase | ATP + alpha-D-Ribose 5-phosphate <-> ADP + proton + D-Ribose 1,5-bisphosphate | cytosol | - | WP_017785427.1 or F882_RS0115040 | -

Subsystem: Nucleotide sugar metabolism